One subsystem of AGORA2 Escherichia coli KTE9, a genome-scale metabolic model of Escherichia coli KTE9, version 2.01: 12 reactions and 22 genes.

reaction | equation | compartment | EC | gene rule | PMID
D-Glutamate hydro-lyase (cyclizing) | D-Glutamate <-> 5-Oxo-D-proline + H2O | cytosol | - | WCK_RS06060 | -
glutamate racemase | D-Glutamate <-> L-glutamate | cytosol | 5.1.1.3 | 1169329.3.211.peg | -
4-aminobutyrate transaminase | 4-Aminobutanoate + 2-Oxoglutarate <-> L-glutamate + Succinic semialdehyde | cytosol | 2.6.1.19 | WCK_RS05925 or WCK_RS13040 | -
L-Alanine Transaminase | 2-Oxoglutarate + L-alanine <-> L-glutamate + Pyruvate | cytosol | 2.6.1.2 | 1169329.3.3105.peg | -
ATP:L-glutamate 1-phosphotransferase | ATP + L-glutamate + H+ <-> ADP + L-Glutamyl 1-phosphate | cytosol | - | WCK_RS04575 or WP_000111269.1 | -
Glutamine Synthetase | ATP + L-glutamate + Ammonium -> ADP + L-glutamine + H+ + phosphate | cytosol | 6.3.1.2 | 1169329.3.104_18.peg | -
glutaminase | L-glutamine + H2O -> L-glutamate + Ammonium | cytosol | 1.4.1.13, 1.4.7.1, 3.5.1.2, 3.5.1.38, 4.3.3.6, 6.3.4.2, 6.3.5.2, 6.3.5.4, 6.3.5.5 | 1169329.3.1150.peg or 1169329.3.2271.peg | -
Glutamate Decarboxylase | L-glutamate + H+ -> 4-Aminobutanoate + CO2 | cytosol | 4.1.1.15 | (WCK_RS11950 or WCK_RS01500) or (WP_000978649.1 or WP_001295380.1) | -
L-Glutamate:NADP+ oxidoreductase (transaminating) | 2 L-glutamate + NADP+ <-> 2-Oxoglutarate + L-glutamine + H+ + NADPH | cytosol | 1.4.1.13 | (WCK_RS06000 or WCK_RS03040) and WCK_RS03045 | -
glutamate synthase (NADH2) | 2-Oxoglutarate + L-glutamine + H+ + NADH -> 2 L-glutamate + NAD+ | cytosol | 1.4.1.13 | 1169329.3.3259_2.peg or 1169329.3.3720_2.peg or 1169329.3.4080_1.peg or 1169329.3.4081_2.peg | -
1-pyrroline-5-carboxylate dehydrogenase | 1-Pyrroline-5-carboxylate + 2 H2O + NAD+ -> L-glutamate + H+ + NADH | cytosol | 1.5.1.12 | WCK_RS14370 | -
1-pyrroline-5-carboxylate dehydrogenase | L-Glutamate 5-semialdehyde + H2O + NAD+ -> L-glutamate + 2 H+ + NADH | cytosol | 1.5.1.12 | WCK_RS14370 | -

Genes: WCK_RS05925, WCK_RS13040, 1169329.3.3105.peg, WCK_RS04575, WP_000111269.1, 1169329.3.104_18.peg, WCK_RS11950, WCK_RS01500, WP_000978649.1, WP_001295380.1, WCK_RS06060, 1169329.3.1150.peg, 1169329.3.2271.peg, WCK_RS06000, WCK_RS03040, WCK_RS03045, 1169329.3.211.peg, 1169329.3.3259_2.peg, 1169329.3.3720_2.peg, 1169329.3.4080_1.peg, 1169329.3.4081_2.peg, WCK_RS14370

Subsystem: Glutamate metabolism